BiGGr 562_22307: Pyruvate Metabolism
Organism: Escherichia coli (genome 562.22307)
10 reactions and 37 genes.

- acetate + ATP(4-) <-> acetyl phosphate(2-) + ADP(3-) in the cytosol. acetate kinase (EC 2.7.2.1, 2.7.2.15), encoded by KLFKNNHE_00211 or KLFKNNHE_01522 or KLFKNNHE_04158.
- acetyl-CoA(4-) + hydrogenphosphate <-> acetyl phosphate(2-) + coenzyme A(4-) in the cytosol. phosphotransacetylase (EC 2.3.1.8), encoded by KLFKNNHE_05071 or KLFKNNHE_04922.
- acetaldehyde + coenzyme A(4-) + NAD(1-) <-> acetyl-CoA(4-) + hydron + NADH(2-) in the cytosol. acetaldehyde dehydrogenase (acetylating) (EC 1.2.1.10), encoded by KLFKNNHE_02374 or KLFKNNHE_00836.
- 2 Flavodoxin semi oxidized + coenzyme A(4-) + pyruvate <-> 2 Flavodoxin reduced + acetyl-CoA(4-) + carbon dioxide + hydron in the cytosol. Pyruvate synthase, encoded by (KLFKNNHE_01024 and KLFKNNHE_02066) or (KLFKNNHE_01024 and KLFKNNHE_04474).
- ethanol + NAD(1-) <-> acetaldehyde + hydron + NADH(2-) in the cytosol. alcohol dehydrogenase (ethanol) (EC 1.1.1.1, 1.1.1.71), encoded by KLFKNNHE_00836 or KLFKNNHE_01104.
- hydron + oxaloacetate(2-) -> carbon dioxide + pyruvate in the cytosol. oxaloacetate decarboxylase (EC 1.1.1.38, 1.1.1.40, 4.1.1.3), encoded by KLFKNNHE_01523.
- coenzyme A(4-) + pyruvate -> acetyl-CoA(4-) + formate in the cytosol. pyruvate formate lyase (EC 2.3.1.54), encoded by (KLFKNNHE_01831 and KLFKNNHE_00459) or (KLFKNNHE_01831 and KLFKNNHE_04159) or (KLFKNNHE_03290 and KLFKNNHE_03289) or ((KLFKNNHE_01831 and KLFKNNHE_00459) and KLFKNNHE_04795).
- formate + hydron -> carbon dioxide + dihydrogen in the cytosol. Formate-hydrogen lyase, encoded by (KLFKNNHE_03152 and (KLFKNNHE_04889 and KLFKNNHE_04891 and KLFKNNHE_04893 and KLFKNNHE_04896 and KLFKNNHE_04895 and KLFKNNHE_04892 and KLFKNNHE_04888 and KLFKNNHE_04890 and KLFKNNHE_04894 and KLFKNNHE_04897)) or (KLFKNNHE_03152 and (KLFKNNHE_04683 and KLFKNNHE_04682 and KLFKNNHE_04681 and KLFKNNHE_04685 and KLFKNNHE_04684 and KLFKNNHE_04686)). Closed in the default model.
- (R)-lactate + NAD(1-) <-> hydron + NADH(2-) + pyruvate in the cytosol. D-lactate dehydrogenase (EC 1.1.1.28), encoded by KLFKNNHE_01027.
- acetate + ATP(4-) + coenzyme A(4-) -> acetyl-CoA(4-) + adenosine 5'-monophosphate(2-) + diphosphate(3-) in the cytosol. acetyl-CoA synthetase (EC 6.2.1.1), encoded by KLFKNNHE_03163.

Genes: KLFKNNHE_02374, KLFKNNHE_00836, KLFKNNHE_03163, KLFKNNHE_01831, KLFKNNHE_00459, KLFKNNHE_04159, KLFKNNHE_03290, KLFKNNHE_03289, KLFKNNHE_04795, KLFKNNHE_05071, KLFKNNHE_04922, KLFKNNHE_00211, KLFKNNHE_01522, KLFKNNHE_04158, KLFKNNHE_01104, KLFKNNHE_01523, KLFKNNHE_03152, KLFKNNHE_04889, KLFKNNHE_04891, KLFKNNHE_04893, KLFKNNHE_04896, KLFKNNHE_04895, KLFKNNHE_04892, KLFKNNHE_04888, KLFKNNHE_04890, KLFKNNHE_04894, KLFKNNHE_04897, KLFKNNHE_04683, KLFKNNHE_04682, KLFKNNHE_04681, KLFKNNHE_04685, KLFKNNHE_04684, KLFKNNHE_04686, KLFKNNHE_01027, KLFKNNHE_01024, KLFKNNHE_02066, KLFKNNHE_04474